Pantothenate and CoA biosynthesis in Gardnerella vaginalis JCP8522
Subsystem of 1261071.4 (emmamglass/Gardnerella_Pangenome), a genome-scale metabolic model of Gardnerella vaginalis JCP8522. It holds 8 reactions and 6 genes.
The model file names no subsystems; reactions are grouped by the subsystem or pathway that their identifiers have in BiGG, VMH, KEGG or MetaCyc, so a group may be only a fragment of its pathway.
Identifiers like gvg:HMPREF0421_20896 are KEGG genes, often of other species, which seem to stand in for this genome's matching genes.

1. Acetolactate Synthase, EC 2.2.1.6
   2 Pyruvate + H+ → CO2 + ALCTT  (cytosol)
   Genes: gvg:HMPREF0421_20896

2. CoA:apo-[acyl-carrier-protein] pantetheinephosphotransferase, EC 2.7.8.-, 2.7.8.7
   apo-ACP + CoA ⇌ ACP + Adenosine 3-5-bisphosphate  (cytosol)
   Genes: gvh:HMPREF9231_0309

3. (R)-Pantoate:NADP+ 2-oxidoreductase, EC 1.1.1.169
   Pantoate + NADP ⇌ 2-Dehydropantoate + NADPH + H+  (cytosol)
   Genes: gvg:HMPREF0421_20203

4. ATP:pantothenate 4'-phosphotransferase, EC 2.7.1.33, 2.7.1.34
   Pantetheine + ATP ⇌ Phosphopantetheine + ADP + H+  (cytosol)
   Genes: gvh:HMPREF9231_0649

5. Pantetheine-Phosphate Adenylyltransferase, EC 2.7.7.3
   Phosphopantetheine + ATP → Dephospho-CoA + PPi  (cytosol)
   Genes: gvh:HMPREF9231_0402

6. Dephospho-Coa Kinase, EC 2.7.1.24
   ATP + Dephospho-CoA → ADP + CoA + H+  (cytosol)
   Genes: gvh:HMPREF9231_0594

7. ATP:pantothenate 4'-phosphotransferase, EC 2.7.1.33
   PAN + ATP ⇌ 4-phosphopantothenate + ADP + H+  (cytosol)
   Genes: gvh:HMPREF9231_0649

8. ATP:pantothenate 4'-phosphotransferase, EC 2.7.1.33
   N-Pantothenoylcysteine + ATP ⇌ (R)-4'-Phosphopantothenoyl-L-cysteine + ADP + H+  (cytosol)
   Genes: gvh:HMPREF9231_0649

Genes: gvg:HMPREF0421_20896, gvh:HMPREF9231_0402, gvh:HMPREF9231_0309, gvh:HMPREF9231_0594, gvg:HMPREF0421_20203, gvh:HMPREF9231_0649